Cardiolipin Biosynthesis CL(14:1(9Z)/16:1(9Z)/20:4(5Z,8Z,11Z,14Z)/22:1(13Z)) (SMP0097371, PW098394)

Organism: Drosophila melanogaster
Category: Metabolic

Summary
Cardiolipin (CL) is an important component of the inner mitochondrial membrane where it constitutes about 20% of the total lipid composition. It is essential for the optimal function of numerous enzymes that are involved in mitochondrial energy metabolism (Wikipedia). Cardiolipin biosynthesis occurs mainly in the mitochondria, but there also exists an alternative synthesis route for CDP-diacylglycerol that takes place in the endoplasmic reticulum. This second route may supplement this pathway. All membrane-localized enzymes are coloured dark green in the image. First, dihydroxyacetone phosphate (or glycerone phosphate) from glycolysis is used by the cytosolic enzyme glycerol-3-phosphate dehydrogenase [NAD(+)] to synthesize sn-glycerol 3-phosphate. Second, the mitochondrial outer membrane enzyme glycerol-3-phosphate acyltransferase esterifies an acyl-group to the sn-1 position of sn-glycerol 3-phosphate to form 1-acyl-sn-glycerol 3-phosphate (lysophosphatidic acid or LPA). Third, the enzyme 1-acyl-sn-glycerol-3-phosphate acyltransferase converts LPA into phosphatidic acid (PA or 1,2-diacyl-sn-glycerol 3-phosphate) by esterifying an acyl-group to the sn-2 position of the glycerol backbone. PA is then transferred to the inner mitochondrial membrane to continue cardiolipin synthesis. Fourth, magnesium-dependent phosphatidate cytidylyltransferase catalyzes the conversion of PA into CDP-diacylglycerol. Fifth, CDP-diacylglycerol--glycerol-3-phosphate 3-phosphatidyltransferase synthesizes phosphatidylglycerophosphate (PGP). Sixth, phosphatidylglycerophosphatase and protein-tyrosine phosphatase dephosphorylates PGP to form phosphatidylglycerol (PG). Last, cardiolipin synthase catalyzes the synthesis of cardiolipin by transferring a phosphatidyl group from a second CDP-diacylglycerol to PG. It requires a divalent metal cation cofactor.

Proteins
Phosphatidate cytidylyltransferase (CdsA-RA, B6IDT4); BcDNA.GH07066 (mino, Q9Y137); 1-acyl-sn-glycerol-3-phosphate acyltransferase (Agpat1, Q9VYJ4); Glycerol-3-phosphate dehydrogenase [NAD(+)], cytoplasmic (Gpdh, Q9VML0); CDP-diacylglycerol--glycerol-3-phosphate 3-phosphatidyltransferase (PL D, Q9VE36); Phosphatidylglycerophosphatase and protein-tyrosine phosphatase 1 (PTPMT1, Q9VCI6); Probable cardiolipin synthase (CMP-forming) (CLS, Q9VBN4)

Metabolites
CDP-DG(14:1(9Z)/16:1(9Z)); CDP-DG(20:4(5Z,8Z,11Z,14Z)/22:1(13Z)); CL(14:1(9Z)/16:1(9Z)/20:4(5Z,8Z,11Z,14Z)/22:1(13Z)); Coenzyme A; Cytidine monophosphate; Cytidine triphosphate; Dihydroxyacetone phosphate; Glycerol 3-phosphate; Hydrogen Ion; LPA(14:1(9Z)/0:0); Myristoleoyl-CoA; NAD; NADH; PA(14:1(9Z)/16:1(9Z)); PG(14:1(9Z)/16:1(9Z)); PGP(14:1(9Z)/16:1(9Z)); Palmitoleyl-CoA; Phosphate; Pyrophosphate; Water

Reactions
1. NADH + Dihydroxyacetone phosphate + Hydrogen Ion => NAD + Glycerol 3-phosphate; catalyst: Glycerol-3-phosphate dehydrogenase [NAD(+)], cytoplasmic (Gpdh)
2. Myristoleoyl-CoA + Glycerol 3-phosphate => Coenzyme A + LPA(14:1(9Z)/0:0); catalyst: BcDNA.GH07066 (mino)
3. LPA(14:1(9Z)/0:0) + Palmitoleyl-CoA => Coenzyme A + PA(14:1(9Z)/16:1(9Z)); catalyst: 1-acyl-sn-glycerol-3-phosphate acyltransferase (Agpat1)
4. Transport: PA(14:1(9Z)/16:1(9Z)) [Mitochondrial Outer Membrane] => PA(14:1(9Z)/16:1(9Z)) [Mitochondrial Inner Membrane]
5. PA(14:1(9Z)/16:1(9Z)) + Cytidine triphosphate => CDP-DG(14:1(9Z)/16:1(9Z)) + Pyrophosphate; catalyst: Phosphatidate cytidylyltransferase (CdsA-RA); EC 2.7.7.41
6. CDP-DG(14:1(9Z)/16:1(9Z)) + Glycerol 3-phosphate => PGP(14:1(9Z)/16:1(9Z)) + Cytidine monophosphate; catalyst: CDP-diacylglycerol--glycerol-3-phosphate 3-phosphatidyltransferase (PL D); EC 2.7.8.5
7. PGP(14:1(9Z)/16:1(9Z)) + Water => PG(14:1(9Z)/16:1(9Z)) + Phosphate; catalyst: Phosphatidylglycerophosphatase and protein-tyrosine phosphatase 1 (PTPMT1)
8. PG(14:1(9Z)/16:1(9Z)) + CDP-DG(20:4(5Z,8Z,11Z,14Z)/22:1(13Z)) => Cytidine monophosphate + CL(14:1(9Z)/16:1(9Z)/20:4(5Z,8Z,11Z,14Z)/22:1(13Z)); catalyst: Probable cardiolipin synthase (CMP-forming) (CLS)

Linked pathways
Glycolysis via Dihydroxyacetone phosphate